Inositol phosphate metabolism in Bacteroidales bacterium H2 / [Prevotella] sp. CAG:251 (metagenomic species pangenome msp_0611)
Subsystem of Gut microbiome atlas model msp_0611, a genome-scale metabolic model of Bacteroidales bacterium H2 / [Prevotella] sp. CAG:251 (metagenomic species pangenome msp_0611). It holds 5 reactions.
The model file names no subsystems; reactions are grouped by the subsystem or pathway that their identifiers have in BiGG, VMH, KEGG or MetaCyc, so a group may be only a fragment of its pathway.

- H2O + Inositol 4-phosphate → Phosphate + H+ + L-Inositol in the cytosol. myo-Inositol 4-phosphate phosphahydrolase (EC 3.1.3.25), no gene assigned.
- H2O + Inositol 1,3,4,5-tetrakisphosphate → Phosphate + H+ + Ins(1,4,5)P3 in the cytosol. D-myo-Inositol 1,3,4,5-tetrakisphosphate 3-phosphohydrolase (EC 3.1.3.62), no gene assigned.
- H2O + 1-Phosphatidyl-myo-inositol → Inositol 1-phosphate + 1,2-Diacyl-sn-glycerol in the cytosol. 1-Phosphatidyl-D-myo-inositol inositolphosphohydrolase (EC 3.1.4.3, 4.6.1.13), no gene assigned.
- H2O + Inositol 1-phosphate → Phosphate + H+ + L-Inositol in the cytosol. myo-Inositol 1-phosphate phosphahydrolase (EC 3.1.3.25), no gene assigned.
- ATP + 1-Phosphatidyl-myo-inositol → ADP + Phosphatidylinositol 4-phosphate in the cytosol. ATP:1-Phosphatidyl-1D-myo-inositol 4-phosphotransferase (EC 2.7.1.67), no gene assigned.